PWY-8425 in Akkermansia muciniphila
Subsystem of YL44 (AGStecher/OMM12-Resource), a genome-scale metabolic model of Akkermansia muciniphila. It holds 9 reactions and 1 gene.

1. (3R)-3-Hydroxyacyl-CoA:NADP+ oxidoreductase (rxn06038_c0), EC 1.1.1.36
   NADP + (R)-3-Hydroxyacyl-CoA <-> H+ + NADPH + 3-Oxoacyl-CoA  (cytosol)
   Genes: QQR33138_1

2. 3_Hydroxybutyryl_CoA_reductase (rxn11381_c0), EC 1.1.1.36
   NAD + M_3_Hydroxybutyryl_CoA <-> 2 H+ + NADH + Acetoacetyl-CoA  (cytosol)
   Genes: QQR33138_1

3. (R)-3-Hydroxybutanoyl-CoA:NADP+ oxidoreductase (rxn01453_c0), EC 1.1.1.36
   H+ + NADPH + Acetoacetyl-CoA -> NADP + (R)-3-Hydroxybutanoyl-CoA  (cytosol)
   Genes: QQR33138_1

4. (S)-3-Hydroxybutanoyl-CoA:NADP+ oxidoreductase (rxn03861_c0), EC 1.1.1.36
   2 H+ + NADPH + Acetoacetyl-CoA -> NADP + 3-Hydroxybutanoyl-CoA  (cytosol)
   Genes: QQR33138_1

5. (3R)-3-Hydroxyacyl-CoA:NADP+ oxidoreductase (rxn12767_c0), EC 1.1.1.36
   H+ + NADPH + 3-Oxodecanoyl-CoA <-> NADP + (R)-Hydroxydecanoyl-CoA  (cytosol)
   Genes: QQR33138_1

6. (R)-Hydroxyacyl-CoA:NADP oxidoreductase (rxn12768_c0), EC 1.1.1.36
   H+ + NADPH + 3-Oxododecanoyl-CoA <-> NADP + (R)-3-Hydroxydodecanoyl-CoA  (cytosol)
   Genes: QQR33138_1

7. (3R)-3-Hydroxyacyl-CoA:NADP+ oxidoreductase (rxn12769_c0), EC 1.1.1.36
   H+ + NADPH + 3-Oxotetradecanoyl-CoA <-> NADP + (R)-3-hydroxytetradecanoyl-coa  (cytosol)
   Genes: QQR33138_1

8. (3R)-3-Hydroxyacyl-CoA:NADP+ oxidoreductase (rxn12770_c0), EC 1.1.1.36
   H+ + NADPH + 3-Oxohexanoyl-CoA <-> NADP + (R)-Hydroxyhexanoyl-CoA  (cytosol)
   Genes: QQR33138_1

9. (3R)-3-Hydroxyacyl-CoA:NADP+ oxidoreductase (rxn12771_c0), EC 1.1.1.36
   H+ + NADPH + 3-Oxooctanoyl-CoA <-> NADP + (R)-Hydroxyoctanoyl-CoA  (cytosol)
   Genes: QQR33138_1